# Cardiolipin Biosynthesis CL(16:0/20:4(5Z,8Z,11Z,14Z)/18:0/16:0) (SMP0077508, PW078524)

Organism: Bos taurus
Category: Metabolic

## Description
Cardiolipin (CL) is an important component of the inner mitochondrial membrane where it constitutes about 20% of the total lipid composition. It is essential for the optimal function of numerous enzymes that are involved in mitochondrial energy metabolism. (Wikipedia) Cardiolipin biosynthesis occurs mainly in the mitochondria, but there also exists an alternative synthesis route for CDP-diacylglycerol that takes place in the endoplasmic reticulum. This second route may supplement this pathway. All membrane-localized enzymes are coloured dark green in the image. First, dihydroxyacetone phosphate (or glycerone phosphate) from glycolysis is used by the cytosolic enzyme glycerol-3-phosphate dehydrogenase [NAD(+)] to synthesize sn-glycerol 3-phosphate. Second, the mitochondrial outer membrane enzyme glycerol-3-phosphate acyltransferase esterifies an acyl-group to the sn-1 position of sn-glycerol 3-phosphate to form 1-acyl-sn-glycerol 3-phosphate (lysophosphatidic acid or LPA). Third, the enzyme 1-acyl-sn-glycerol-3-phosphate acyltransferase converts LPA into phosphatidic acid (PA or 1,2-diacyl-sn-glycerol 3-phosphate) by esterifying an acyl-group to the sn-2 position of the glycerol backbone. PA is then transferred to the inner mitochondrial membrane to continue cardiolipin synthesis. Fourth, magnesium-dependent phosphatidate cytidylyltransferase catalyzes the conversion of PA into CDP-diacylglycerol. Fifth, CDP-diacylglycerol--glycerol-3-phosphate 3-phosphatidyltransferase synthesizes phosphatidylglycerophosphate (PGP). Sixth, phosphatidylglycerophosphatase and protein-tyrosine phosphatase dephosphorylates PGP to form phosphatidylglycerol (PG). Last, cardiolipin synthase catalyzes the synthesis of cardiolipin by transferring a phosphatidyl group from a second CDP-diacylglycerol to PG. It requires a divalent metal cation cofactor.

## Reactions and transport
1. NADH + Dihydroxyacetone phosphate + Hydrogen Ion => NAD + Glycerol 3-phosphate; catalysed by Glycerol-3-phosphate dehydrogenase [NAD(+)], cytoplasmic (GPD1)
2. Palmityl-CoA + Glycerol 3-phosphate => Coenzyme A + LPA(16:0/0:0); catalysed by Dihydroxyacetone phosphate acyltransferase (GNPAT)
3. Arachidonyl-CoA + LPA(16:0/0:0) => Coenzyme A + PA(16:0/20:4(5Z,8Z,11Z,14Z)); catalysed by 1-acyl-sn-glycerol-3-phosphate acyltransferase delta (AGPAT4)
4. Transport: PA(16:0/20:4(5Z,8Z,11Z,14Z)) [Mitochondrial Outer Membrane] => PA(16:0/20:4(5Z,8Z,11Z,14Z)) [Mitochondrial Inner Membrane]
5. Cytidine triphosphate + PA(16:0/20:4(5Z,8Z,11Z,14Z)) => CDP-DG(16:0/20:4(5Z,8Z,11Z,14Z)) + Pyrophosphate; catalysed by Phosphatidate cytidylyltransferase 2 (CDS2); EC 2.7.7.41
6. CDP-DG(16:0/20:4(5Z,8Z,11Z,14Z)) + Glycerol 3-phosphate => Cytidine monophosphate + PGP(16:0/20:4(5Z,8Z,11Z,14Z)); catalysed by CDP-diacylglycerol--glycerol-3-phosphate 3-phosphatidyltransferase, mitochondrial (PGS1); EC 2.7.8.5
7. Water + PGP(16:0/20:4(5Z,8Z,11Z,14Z)) => PG(16:0/20:4(5Z,8Z,11Z,14Z)) + Phosphate; catalysed by Protein tyrosine phosphatase, mitochondrial 1 (PTPMT1)
8. PG(16:0/20:4(5Z,8Z,11Z,14Z)) + CDP-DG(18:0/16:0) => Cytidine monophosphate + CL(16:0/20:4(5Z,8Z,11Z,14Z)/18:0/16:0); catalysed by CRLS1 protein (CRLS1)

## Linked pathways
Glycolysis via Dihydroxyacetone phosphate

## Proteins
Glycerol-3-phosphate dehydrogenase [NAD(+)], cytoplasmic (GPD1, Q5EA88); Phosphatidate cytidylyltransferase 2 (CDS2, A0JNC1); Dihydroxyacetone phosphate acyltransferase (GNPAT, A4IF87); CDP-diacylglycerol--glycerol-3-phosphate 3-phosphatidyltransferase, mitochondrial (PGS1, Q2KJ28); CRLS1 protein (CRLS1, A5PJS7); Protein tyrosine phosphatase, mitochondrial 1 (PTPMT1, Q2NKZ7); 1-acyl-sn-glycerol-3-phosphate acyltransferase delta (AGPAT4, Q5E9R2)

## Metabolites
Arachidonyl-CoA; CDP-DG(16:0/20:4(5Z,8Z,11Z,14Z)); CDP-DG(18:0/16:0); CL(16:0/20:4(5Z,8Z,11Z,14Z)/18:0/16:0); Coenzyme A; Cytidine monophosphate; Cytidine triphosphate; Dihydroxyacetone phosphate; Glycerol 3-phosphate; Hydrogen Ion; LPA(16:0/0:0); NAD; NADH; PA(16:0/20:4(5Z,8Z,11Z,14Z)); PG(16:0/20:4(5Z,8Z,11Z,14Z)); PGP(16:0/20:4(5Z,8Z,11Z,14Z)); Palmityl-CoA; Phosphate; Pyrophosphate; Water